D_piger (behzadk/ParaGEM): Tyrosine, Tryptophan, and Phenylalanine Metabolism
Organism: an organism or community that the file does not name
22 reactions and 26 genes.
The model file names no subsystems; reactions are grouped by the subsystem or pathway that their identifiers have in BiGG, VMH, KEGG or MetaCyc, so a group may be only a fragment of its pathway.

1. 3-deoxy-D-arabino-heptulosonate 7-phosphate synthetase, EC 2.5.1.54
   D-Erythrose 4-phosphate + H2O + Phosphoenolpyruvate => 2-Dehydro-3-deoxy-D-arabino-heptonate 7-phosphate + Phosphate  (cytosol)

2. 3-dehydroquinate synthase, EC 4.2.3.4
   2-Dehydro-3-deoxy-D-arabino-heptonate 7-phosphate => 3-Dehydroquinate + Phosphate  (cytosol)

3. 3-dehydroquinate dehydratase, irreversible, EC 4.2.1.10
   3-Dehydroquinate => 3-Dehydroshikimate + H2O  (cytosol)
   Genes: EEB32381_1

4. Shikimate dehydrogenase, EC 1.1.1.282
   3-Dehydroshikimate + H+ + NADPH <=> NADP+ + Shikimate  (cytosol)
   Genes: EEB32380_1

5. Shikimate kinase, EC 2.7.1.71
   ATP + Shikimate => ADP + H+ + Shikimate 5-phosphate  (cytosol)
   Genes: EEB32705_1 or EEB33152_1

6. 3-phosphoshikimate 1-carboxyvinyltransferase, EC 2.5.1.19
   Phosphoenolpyruvate + Shikimate 5-phosphate <=> 5-O-(1-Carboxyvinyl)-3-phosphoshikimate + Phosphate  (cytosol)
   Genes: EEB32808_1

7. Chorismate synthase, EC 4.2.3.5
   5-O-(1-Carboxyvinyl)-3-phosphoshikimate => Chorismate + Phosphate  (cytosol)
   Genes: EEB33268_1

8. Anthranilate synthase, EC 4.1.3.27
   Chorismate + L-Glutamine => Anthranilate + L-Glutamate + H+ + Pyruvate  (cytosol)
   Genes: EEB34316_1 or EEB34317_1 or EEB34318_1

9. Anthranilate phosphoribosyltransferase, EC 2.4.2.18
   Anthranilate + 5-Phospho-alpha-D-ribose 1-diphosphate => Diphosphate + N-(5-Phospho-D-ribosyl)anthranilate  (cytosol)
   Genes: EEB34316_1 or EEB34317_1

10. Phosphoribosylanthranilate isomerase (irreversible), EC 5.3.1.24
   N-(5-Phospho-D-ribosyl)anthranilate => 1-(2-Carboxyphenylamino)-1-deoxy-D-ribulose 5-phosphate  (cytosol)
   Genes: EEB34319_1

11. Indole-3-glycerol-phosphate synthase, EC 4.1.1.48
   1-(2-Carboxyphenylamino)-1-deoxy-D-ribulose 5-phosphate + H+ => C'-(3-Indolyl)-glycerol 3-phosphate + CO2 + H2O  (cytosol)
   Genes: EEB34318_1

12. Tryptophan synthase (indoleglycerol phosphate), EC 4.2.1.20
   C'-(3-Indolyl)-glycerol 3-phosphate + L-Serine => Glyceraldehyde 3-phosphate + H2O + L-Tryptophan  (cytosol)
   Genes: EEB34321_1 or (EEB32019_1 and EEB34321_1) or (EEB34320_1 and EEB34321_1)

13. Tryptophan synthase (indoleglycerol phosphate), EC 4.2.1.20
   C'-(3-Indolyl)-glycerol 3-phosphate => Glyceraldehyde 3-phosphate + Indole  (cytosol)
   Genes: EEB34321_1

14. Tryptophan synthase (indole), EC 4.2.1.20
   Indole + L-Serine => H2O + L-Tryptophan  (cytosol)
   Genes: EEB32019_1 or EEB34320_1

15. Phenylalanine transaminase, EC 2.6.1.9
   2-Oxoglutarate + L-Phenylalanine <=> L-Glutamate + Phenylpyruvate  (cytosol)
   Genes: EEB32112_1 or EEB32378_1 or EEB32765_1 or EEB33095_1 or EEB33349_1 or EEB33698_1 or EEB34533_1

16. Tyrosine transaminase, EC 2.6.1.1, 2.6.1.5, 2.6.1.57
   2-Oxoglutarate + L-Tyrosine <=> 3-(4-Hydroxyphenyl)pyruvate + L-Glutamate  (cytosol)
   Genes: EEB32112_1 or EEB32378_1 or EEB33095_1 or EEB33349_1 or EEB33698_1 or EEB34533_1

17. Indolepyruvate ferredoxin oxidoreductase (hydroxyphenylpyvurate)
   3-(4-Hydroxyphenyl)pyruvate + CoA + Ferredoxin (oxidized form 4:2) <=> CO2 + H+ + 4 Hydroxyphenylacetyl CoA C29H42N7O18P3S + Ferredoxin (reduced form 4:2)  (cytosol)
   Genes: EEB33016_1 and EEB33017_1 and EEB33018_1 and EEB33019_1

18. Indolepyruvate ferredoxin oxidoreductase (phenylpyvurate)
   CoA + Phenylpyruvate + Ferredoxin (oxidized form 4:2) <=> CO2 + H+ + Phenylacetyl-CoA + Ferredoxin (reduced form 4:2)  (cytosol)
   Genes: EEB33016_1 and EEB33017_1 and EEB33018_1 and EEB33019_1

19. Indolepyruvate ferredoxin oxidoreductase
   CoA + Indolepyruvate + Ferredoxin (oxidized form 4:2) <=> CO2 + H+ + Ferredoxin (reduced form 4:2) + S-2-(indol-3-yl)acetyl-CoA  (cytosol)
   Genes: EEB33016_1 and EEB33017_1 and EEB33018_1 and EEB33019_1

20. Chorismate mutase, EC 5.4.99.5
   Chorismate => Prephenate  (cytosol)
   Genes: EEB32807_1 or EEB32809_1

21. Prephenate dehydrogenase, EC 1.3.1.12
   NAD+ + Prephenate => 3-(4-Hydroxyphenyl)pyruvate + CO2 + NADH  (cytosol)
   Genes: EEB32807_1

22. Prephenate dehydratase, EC 4.2.1.91
   H+ + Prephenate => CO2 + H2O + Phenylpyruvate  (cytosol)
   Genes: EEB32809_1